One subsystem of Escherichia coli str. K-12 substr. MG1655 (brsynth/rpExtractSink), a genome-scale metabolic model of Escherichia coli K-12: 37 reactions and 31 genes.
The model file names no subsystems; reactions are grouped by the subsystem or pathway that their identifiers have in BiGG, VMH, KEGG or MetaCyc, so a group may be only a fragment of its pathway.

- dCTP + ADP ⇌ ATP + dCDP in the cytoplasm. R16AA0DCC (EC 2.7.4.6), encoded by KAD_ECOLI or NDK_ECOLI.
- dCMP + ATP ⇌ dCDP + ADP in the cytoplasm. RBCD1B1DF (EC 2.7.4.13, 2.7.4.14, 2.7.4.25), encoded by KCY_ECOLI.
- dTDP + ADP ⇌ dTMP + ATP in the cytoplasm. R1CA49BF6 (EC 2.7.4.12, 2.7.4.13, 2.7.4.9), encoded by KTHY_ECOLI.
- H2O + dTMP → thymidine + phosphate in the cytoplasm. R717DC0DD (EC 3.1.3.35, 3.1.3.5, 3.1.3.89), encoded by 5DNU_ECOLI or SURE_ECOLI or YJJG_ECOLI.
- ATP + thymidine → H(+) + dTMP + ADP in the cytoplasm. R3FBBF52 (EC 2.7.1.145, 2.7.1.21), encoded by KITH_ECOLI.
- 2-deoxy-D-ribose 1-phosphate + thymine ⇌ thymidine + phosphate in the cytoplasm. RFC97B382 (EC 2.4.2.2, 2.4.2.3, 2.4.2.4), encoded by TYPH_ECOLI.
- H2O + dCTP → H(+) + diphosphate + dCMP in the cytoplasm. R27F05BF6 (EC 3.6.1.12, 3.6.1.65, 3.6.1.9), encoded by MAZG_ECOLI or NUDG_ECOLI or NUDI_ECOLI.
- H2O + dCMP → 2'-deoxycytidine + phosphate in the cytoplasm. RA49CA54F (EC 3.1.3.5, 3.1.3.89), encoded by 5DNU_ECOLI or SURE_ECOLI.
- H(+) + H2O + 2'-deoxycytidine → NH4(+) + 2'-deoxyuridine in the cytoplasm. RDAE77DD2 (EC 3.5.4.5), encoded by CDD_ECOLI.
- 2-deoxy-D-ribose 1-phosphate + uracil ⇌ 2'-deoxyuridine + phosphate in the cytoplasm. R13E232DF (EC 2.4.2.1, 2.4.2.2, 2.4.2.23, 2.4.2.3, 2.4.2.4), encoded by DEOD_ECOLI or TYPH_ECOLI.
- ATP + 2'-deoxyuridine → H(+) + dUMP + ADP in the cytoplasm. RA1A091DF (EC 2.7.1.145, 2.7.1.21), encoded by KITH_ECOLI.
- dUMP + ATP ⇌ dUDP + ADP in the cytoplasm. R5A65F96F (EC 2.7.4.13, 2.7.4.4, 2.7.4.9), encoded by PYRH_ECOLI.
- ATP + dUDP ⇌ dUTP + ADP in the cytoplasm. R887C9CD5 (EC 2.7.4.6), encoded by KAD_ECOLI or NDK_ECOLI.
- UDP + ADP ⇌ ATP + UMP in the cytoplasm. R28BF4A7E (EC 2.7.4.14, 2.7.4.22, 2.7.4.4), encoded by KCY_ECOLI or PYRH_ECOLI.
- H2O + UMP → uridine + phosphate in the cytoplasm. RAA59B1A1 (EC 3.1.3.5), encoded by SURE_ECOLI or YJJG_ECOLI.
- uridine + GTP → H(+) + GDP + UMP in the cytoplasm. R3F42BDA9 (EC 2.7.1.48), encoded by URK_ECOLI.
- H2O + uridine → uracil + D-ribose in the cytoplasm. REE8C2F97 (EC 3.2.2.3), encoded by RIHA_ECOLI or RIHB_ECOLI or RIHC_ECOLI.
- uracil + 5-phospho-alpha-D-ribose 1-diphosphate → diphosphate + UMP in the cytoplasm. RE96CC037 (EC 2.4.2.9), encoded by UPP_ECOLI.
- uracil + alpha-D-ribose 1-phosphate ⇌ uridine + phosphate in the cytoplasm. RFB2F9386 (EC 2.4.2.2, 2.4.2.3), encoded by UDP_ECOLI.
- H2O + UMP → uridine + phosphate in the periplasmic space. R40C94460 (EC 3.1.3.5), encoded by APHA_ECOLI or USHA_ECOLI.
- UTP + H2O + ATP + L-glutamine → 2 H(+) + CTP + ADP + L-glutamate + phosphate in the cytoplasm. R499438FB (EC 6.3.4.2), encoded by PYRG_ECOLI.
- CDP + ATP ⇌ CTP + ADP in the cytoplasm. R3B0400F0 (EC 2.7.4.6), encoded by KAD_ECOLI or NDK_ECOLI.
- H2O + CTP → H(+) + CDP + phosphate in the cytoplasm. RB48251FC (EC 3.6.1.15, 3.6.1.5), encoded by RSGA_ECOLI.
- H2O + dTMP → thymidine + phosphate in the periplasmic space. R7C854D89 (EC 3.1.3.35, 3.1.3.5, 3.1.3.89), encoded by APHA_ECOLI or USHA_ECOLI.
- H2O + 2',3'-cyclic CMP → H(+) + 3'-CMP in the periplasmic space. R92238BAC (EC 3.1.4.16), encoded by CPDB_ECOLI.
- H2O + 3'-CMP → cytidine + phosphate in the periplasmic space. R2DEA73AC (EC 3.1.3.6), encoded by CPDB_ECOLI.
- H(+) + H2O + dCTP → NH4(+) + dUTP in the cytoplasm. RC8AE5CC9 (EC 3.5.4.13), encoded by DCD_ECOLI.
- thioredoxin disulfide + NADPH → NADP(+) + thioredoxin in the cytoplasm. RD4FECEA7 (EC 1.6.4.5, 1.8.1.9), encoded by (THIO2_ECOLI and TRXB_ECOLI) or (THIO_ECOLI and TRXB_ECOLI).
- UTP + ADP ⇌ UDP + ATP in the cytoplasm. RD9B8313F (EC 2.7.4.6), encoded by KAD_ECOLI or NDK_ECOLI.
- H2O + CMP → cytidine + phosphate in the periplasmic space. RE4782928 (EC 3.1.3.5, 3.1.3.91), encoded by APHA_ECOLI or USHA_ECOLI.
- H2O + dCMP → 2'-deoxycytidine + phosphate in the periplasmic space. RE5A4E7E2 (EC 3.1.3.5, 3.1.3.89), encoded by APHA_ECOLI or USHA_ECOLI.
- H2O + CMP → cytidine + phosphate in the cytoplasm. RE6030202 (EC 3.1.3.5, 3.1.3.91), encoded by SURE_ECOLI.
- H2O + cytidine → D-ribose + cytosine in the cytoplasm. R9D786FE4 (EC 3.2.2.3, 3.2.2.8), encoded by RIHA_ECOLI or RIHB_ECOLI or RIHC_ECOLI.
- H(+) + H2O + cytosine → NH4(+) + uracil in the cytoplasm. R4CA6511B (EC 3.5.4.1), encoded by CODA_ECOLI.
- H(+) + H2O + cytidine → NH4(+) + uridine in the cytoplasm. RFD334FED (EC 3.5.4.5), encoded by CDD_ECOLI.
- H2O + 2',3'-cyclic UMP → H(+) + 3'-UMP in the periplasmic space. RFADAB945 (EC 3.1.4.16), encoded by CPDB_ECOLI.
- H2O + 3'-UMP → uridine + phosphate in the periplasmic space. RDD3892A5 (EC 3.1.3.6), encoded by CPDB_ECOLI.

Subsystem: seed:pyrimidine conversions/CMP to Uracil